One subsystem of Lactobacillus cacaonum DSM 21116 (Tjmoutinho/Lactobacillus), a genome-scale metabolic model of Liquorilactobacillus cacaonum DSM 21116: 3 reactions and 2 genes.
The model file names no subsystems; reactions are grouped by the subsystem or pathway that their identifiers have in BiGG, VMH, KEGG or MetaCyc, so a group may be only a fragment of its pathway.

1. beta-D-Galactosyl-1,4-beta-D-glucosylceramide galactohydrolase, EC 3.2.1.23
   H2O + LacCer <-> Galactose + Glucocerebroside  (cytosol)
   Genes: 1423729_._3_._peg_._183

2. beta-D-Galactosyl-1,4-beta-D-glucosylceramide galactohydrolase, EC 3.2.1.23
   H2O + LacCer <-> beta D-Galactose + Glucocerebroside  (cytosol)
   Genes: 1423729_._3_._peg_._183

3. Acylneuraminyl hydrolase, EC 3.2.1.18
   Neu5Ac + Cerebroside <-> H2O + GM4  (cytosol)
   Genes: 1423729_._3_._peg_._167

Subsystem: Sphingolipid metabolism